AGORA 1.03 Methanosphaera stadtmanae DSM 3091: Ubiquinone and other terpenoid-quinone biosynthesis
Organism: Methanosphaera stadtmanae DSM 3091
12 reactions and 1 gene.

reaction | equation | compartment | EC | gene rule | PMID
HBZOPT: Hydroxybenzoate octaprenyltransferase | 4-hydroxybenzoate + all-trans-Octaprenyl diphosphate => 3-Octaprenyl-4-hydroxybenzoate + Diphosphate | cytosol | 2.5.1.39 | - | -
OPHBDC: Octaprenyl-hydroxybenzoate decarboxylase | 3-Octaprenyl-4-hydroxybenzoate + proton => 2-Octaprenylphenol + carbon dioxide | cytosol | 4.1.1.98 | g.948.peg.23 | -
OPHHX3: 2-Octaprenylphenol hydroxylase (anaerobic) | 2-Octaprenylphenol + 2 ATP + 3 Water + Nicotinamide adenine dinucleotide => 2-Octaprenyl-6-hydroxyphenol + 2 ADP + 3 proton + Nicotinamide adenine dinucleotide - reduced + 2 hydrogenphosphate | cytosol | - | - | -
OHPHM: 2-octaprenyl-6-hydroxyphenol methylase | 2-Octaprenyl-6-hydroxyphenol + S-Adenosyl-L-methionine => 2-Octaprenyl-6-methoxyphenol + S-Adenosyl-L-homocysteine + proton | cytosol | 2.1.1.222 | - | -
OMPHHX3: 2-octaprenyl-6-methoxyphenol hydroxylase (anaerobic) | 2-Octaprenyl-6-methoxyphenol + 2 ATP + 3 Water + Nicotinamide adenine dinucleotide => 2-Octaprenyl-6-methoxy-1,4-benzoquinol + 2 ADP + 3 proton + Nicotinamide adenine dinucleotide - reduced + 2 hydrogenphosphate | cytosol | - | - | -
OMBZLM: 2-Octaprenyl-6-methoxy-benzoquinol methylase | 2-Octaprenyl-6-methoxy-1,4-benzoquinol + S-Adenosyl-L-methionine => 2-Octaprenyl-3-methyl-6-methoxy- 1,4-benzoquinol + S-Adenosyl-L-homocysteine + proton | cytosol | 2.1.1.201 | - | -
OMMBLHX3: 2-Octaprenyl-3-methyl-6-methoxy-1,4-benzoquinol hydroxylase (anaerobic) | 2-Octaprenyl-3-methyl-6-methoxy- 1,4-benzoquinol + 2 ATP + 3 Water + Nicotinamide adenine dinucleotide => 2-Octaprenyl-3-methyl-5-hydroxy-6-methoxy-1,4-benzoquinol + 2 ADP + 3 proton + Nicotinamide adenine dinucleotide - reduced + 2 hydrogenphosphate | cytosol | - | - | -
DMQMT: 3-Dimethylubiquinonol 3-methyltransferase | 2-Octaprenyl-3-methyl-5-hydroxy-6-methoxy-1,4-benzoquinol + S-Adenosyl-L-methionine => S-Adenosyl-L-homocysteine + proton + Ubiquinol-8 | cytosol | 2.1.1.64 | - | -
AMMQT7rev: S-adenosylmethione:2-demthylmenaquinone methyltransferase (menaquinone 7), reversed | S-Adenosyl-L-homocysteine + proton + Menaquinone 7 => 2-Demethylmenaquinone 7 + S-Adenosyl-L-methionine | cytosol | - | - | -
DHNAOT7: 1,4-dihydroxy-2-naphthoate polyprenyltransferase | 2-Demethylmenaquinone 7 + carbon dioxide + Nicotinamide adenine dinucleotide - reduced + Diphosphate => 1,4-Dihydroxy-2-naphthoate + all-trans-Heptaprenyl diphosphate + Nicotinamide adenine dinucleotide | cytosol | - | - | -
DHNAOT4: 1,4-dihydroxy-2-naphthoate octaprenyltransferase | 1,4-Dihydroxy-2-naphthoate + proton + all-trans-Octaprenyl diphosphate => 2-Demethylmenaquinol 8 + carbon dioxide + Diphosphate | cytosol | 2.5.1.74 | - | -
AMMQT8r: S-adenosylmethione:2-demthylmenaquinone methyltransferase (menaquinone 8) | 2-Demethylmenaquinone 8 + S-Adenosyl-L-methionine <=> S-Adenosyl-L-homocysteine + proton + Menaquinone 8 | cytosol | - | - | -